Methane metabolism in an organism or community that the file does not name
Subsystem of 2015_04_27_model (marichards/methanococcus), a genome-scale metabolic model of an organism or community that the file does not name. It holds 20 reactions and 32 genes.
The model file names no subsystems; reactions are grouped by the subsystem or pathway that their identifiers have in BiGG, VMH, KEGG or MetaCyc, so a group may be only a fragment of its pathway.

- Sulfite + Phosphoenolpyruvate => 2R-Phosphosulfolactate in the cytosol. (2R)-O-phospho-3-sulfolactate sulfo-lyase (EC 4.4.1.19), encoded by mmp0273. KEGG R07476.
- H2O + 2R-Phosphosulfolactate => H + Phosphate + (2R)-3-sulfolactate in the cytosol. (R)-2-phospho-3-sulfolactate phosphohydrolase (EC 3.1.3.71), encoded by mmp0161. KEGG R05789.
- D-fructose-1_6-bisphosphate <=> Glycerone-phosphate + Glyceraldehyde3-phosphate in the cytosol. D-Fructose-1,6-bisphosphate D-glyceraldehyde-3-phosphate-lyase (EC 4.1.2.13), encoded by mmp0293. KEGG R01068.
- H2O + D-fructose-1_6-bisphosphate <=> H + Phosphate + D-fructose-6-phosphate in the cytosol. D-Fructose-1,6-bisphosphate 1-phosphohydrolase (EC 3.1.3.11), encoded by mmp0317. KEGG R00762.
- H + 3-sulfopyruvate => CO2 + sulfoacetaldehyde in the cytosol. sulfopyruvate carboxy-lyase (EC 4.1.1.79), encoded by mmp0411 and mmp1689. KEGG R05774.
- (R)-(homo)2citrate <=> H2O + cis-(homo)2aconitate in the cytosol. (R)-(homo)2citrate dehydratase (EC 4.2.1.114), encoded by mmp1480 and mmp0381.
- H2O + cis-(homo)2aconitate <=> (-)threo-iso(homo)2citrate in the cytosol. cis-(homo)2aconitate hydrolase (EC 4.2.1.114), encoded by mmp1480 and mmp0381.
- (R)-(homo)3citrate <=> H2O + cis-(homo)3aconitate in the cytosol. (R)-(homo)3citrate dehydratase (EC 4.2.1.114), encoded by mmp1480 and mmp0381.
- H2O + cis-(homo)3aconitate <=> (-)threo-iso(homo)3citrate in the cytosol. cis-(homo)3aconitate hydrolase (EC 4.2.1.114), encoded by mmp1480 and mmp0381.
- H + 2-Oxosuberate <=> CO2 + 7-oxoheptanoic_acid in the cytosol. rxn11855, no gene assigned. KEGG R08328.
- L-Threonine + ATP + 7-mercaptoheptanoic_acid <=> H + Phosphate + ADP + 7-mercaptoheptanoylthreonine in the cytosol. 7-mercaptoheptanoylthreonine synthase, no gene assigned. KEGG R08323.
- ATP + 7-mercaptoheptanoylthreonine <=> ADP + HTP in the cytosol. Coenzyme B synthase (EC 2.7.1.-), no gene assigned. KEGG R08217.
- Methyl_CoM + HTP <=> CoM-S-S-CoB + EX_Methane in the cytosol. 2-(Methylthio)ethanesulfonate:N-(7-thioheptanoyl)-3-O- (EC 2.8.4.1), encoded by mmp1555 and mmp1559 and mmp1558. KEGG R04541.
- 5-Methyl-H4MPT [cytosol] + CoM [cytosol] + 2 Na [cytosol] <=> Methyl_CoM [cytosol] + H4MPT [cytosol] + 2 Na [extracellular space]. 5-Methyl-5,6,7,8-tetrahydromethanopterin:2-mercaptoethanesulfonate (EC 2.1.1.86), encoded by mmp1560 and mmp1561 and mmp1562 and mmp1563 and mmp1564 and mmp1565 and mmp1566 and mmp1567. KEGG R04347.
- Methanofuran + 5-Formyl-H4MPT <=> H + H4MPT + Formylmethanofuran in the cytosol. Formylmethanofuran:5,6,7,8-tetrahydromethanopterin (EC 2.3.1.101), encoded by mmp1609. KEGG R03390.
- H2 + Coenzyme_F420 <=> Reduced_coenzyme_F420 in the cytosol. Hydrogen:(acceptor) oxidoreductase (EC 1.12.98.1), encoded by (mmp1382 and mmp1383 and mmp1384 and mmp1385) or (mmp0817 and mmp0818 and mmp0819 and mmp0820). KEGG R03025.
- Reduced_coenzyme_F420 + 5_10-Methylenetetrahydromethanopterin <=> 5-Methyl-H4MPT + Coenzyme_F420 in the cytosol. 5,10-Methylenetetrahydromethanopterin:coenzyme-F420 oxidoreductase (EC 1.5.99.11), encoded by mmp0058. KEGG R04464.
- H + Coenzyme_F420 + 5_10-Methylenetetrahydromethanopterin <=> Reduced_coenzyme_F420 + 5_10-Methenyltetrahydromethanopterin in the cytosol. 5,10-Methylenetetrahydromethanopterin:coenzyme-F420 oxidoreductase (EC 1.5.99.9), encoded by mmp0372. KEGG R04456.
- H2O + 5_10-Methenyltetrahydromethanopterin <=> H + 5-Formyl-H4MPT in the cytosol. 5,10-Methenyltetrahydromethanopterin 10-hydrolase (decyclizing) (EC 3.5.4.27), encoded by mmp1191. KEGG R03464.
- H2 + 5_10-Methenyltetrahydromethanopterin <=> H + 5_10-Methylenetetrahydromethanopterin in the cytosol. Hydrogen:5,10-methenyltetrahydromethanopterin oxidoreductase (EC 1.12.98.2), encoded by mmp0127. KEGG R04455.

Genes: mmp0273, mmp0293, mmp1560, mmp1561, mmp1562, mmp1563, mmp1564, mmp1565, mmp1566, mmp1567, mmp1382, mmp1383, mmp1384, mmp1385, mmp0817, mmp0818, mmp0819, mmp0820, mmp0058, mmp1555, mmp1559, mmp1558, mmp0317, mmp1191, mmp0372, mmp1609, mmp0411, mmp1689, mmp0161, mmp0127, mmp1480, mmp0381